# Metabolic pathways - Dichomitus squalens (part 2 of 9)
KEGG pathway dsq01100
Organism: Dichomitus squalens (Eukaryotes > Fungi > Basidiomycetes > Agaricomycetes)
Projected from a reference pathway through KEGG orthologs, so not all of it need apply to this organism.

Shikimate pathway, phosphoenolpyruvate + erythrose-4P => chorismate (module M00022, complete in this genome)
1) Phosphoenolpyruvate + D-Erythrose 4-phosphate <=> 2-Dehydro-3-deoxy-D-arabino-heptonate 7-phosphate. Phosphoenolpyruvate + D-Erythrose 4-phosphate + H2O <=> 2-Dehydro-3-deoxy-D-arabino-heptonate 7-phosphate + Orthophosphate (R01826, EC 2.5.1.54). Catalysed by 3-deoxy-7-phosphoheptulonate synthase: DICSQDRAFT_104485, DICSQDRAFT_56084, DICSQDRAFT_63609.
2) 2-Dehydro-3-deoxy-D-arabino-heptonate 7-phosphate <=> 3-Dehydroquinate. 2-Dehydro-3-deoxy-D-arabino-heptonate 7-phosphate <=> 3-Dehydroquinate + Orthophosphate (R03083, EC 4.2.3.4). Catalysed by pentafunctional AROM polypeptide: DICSQDRAFT_155103.
3) 3-Dehydroquinate <=> 3-Dehydroshikimate. 3-Dehydroquinate <=> 3-Dehydroshikimate + H2O (R03084, EC 4.2.1.10). Catalysed by pentafunctional AROM polypeptide: DICSQDRAFT_155103.
4) 3-Dehydroshikimate <=> Shikimate. Shikimate + NADP+ <=> 3-Dehydroshikimate + NADPH + H+ (R02413, EC 1.1.1.25). Catalysed by pentafunctional AROM polypeptide: DICSQDRAFT_155103.
5) Shikimate <=> Shikimate 3-phosphate. ATP + Shikimate <=> ADP + Shikimate 3-phosphate (R02412, EC 2.7.1.71). Catalysed by pentafunctional AROM polypeptide: DICSQDRAFT_155103.
6) Shikimate 3-phosphate <=> 5-O-(1-Carboxyvinyl)-3-phosphoshikimate. Phosphoenolpyruvate + Shikimate 3-phosphate <=> Orthophosphate + 5-O-(1-Carboxyvinyl)-3-phosphoshikimate (R03460, EC 2.5.1.19). Catalysed by pentafunctional AROM polypeptide: DICSQDRAFT_155103.
7) 5-O-(1-Carboxyvinyl)-3-phosphoshikimate <=> Chorismate. 5-O-(1-Carboxyvinyl)-3-phosphoshikimate <=> Chorismate + Orthophosphate (R01714, EC 4.2.3.5). Catalysed by chorismate synthase: DICSQDRAFT_172622.

Glyoxylate cycle (module M00012, complete in this genome)
1) Acetyl-CoA + Oxaloacetate <=> Citrate. Reaction R00351 (DICSQDRAFT_153089, DICSQDRAFT_184143, DICSQDRAFT_97602), as in step 1 of module M00010.
2) Citrate <=> cis-Aconitate. Reaction R01325 (DICSQDRAFT_69370), as in step 2 of module M00010.
3) cis-Aconitate <=> Isocitrate. Reaction R01900 (DICSQDRAFT_69370), as in step 2 of module M00010.
4) Isocitrate <=> Glyoxylate. Isocitrate <=> Succinate + Glyoxylate (R00479, EC 4.1.3.1). Catalysed by isocitrate/methylisocitrate lyase: DICSQDRAFT_112226, DICSQDRAFT_151488.
5) Acetyl-CoA + Glyoxylate <=> (S)-Malate. (S)-Malate + CoA <=> Acetyl-CoA + H2O + Glyoxylate (R00472, EC 2.3.3.9). Catalysed by malate synthase: DICSQDRAFT_79688.
6) (S)-Malate <=> Oxaloacetate. (S)-Malate + NAD+ <=> Oxaloacetate + NADH + H+ (R00342, EC 1.1.1.37). Catalysed by malate dehydrogenase: DICSQDRAFT_154320, DICSQDRAFT_57359.

Pyrimidine deoxyribonucleotide biosynthesis, UDP => dTTP (module M00938, complete in this genome)
1) UDP <=> dUDP. Reaction R02018 (DICSQDRAFT_153784, DICSQDRAFT_61362, DICSQDRAFT_86937), as in step 7 of module M00053.
2) dUDP <=> dUTP. Reaction R02331 (DICSQDRAFT_131849), as in step 8 of module M00053.
3) dUTP <=> dUMP. dUTP + H2O <=> dUMP + Diphosphate (R02100, EC 3.6.1.23). Catalysed by dUTP diphosphatase: DICSQDRAFT_57299.
4) dUMP <=> dTMP. dUMP + 5,10-Methylenetetrahydrofolate <=> Dihydrofolate + dTMP (R02101, EC 2.1.1.45). Catalysed by thymidylate synthase: DICSQDRAFT_182767.
5) dTMP <=> dTDP. ATP + dTMP <=> ADP + dTDP (R02094, EC 2.7.4.9). Catalysed by dTMP kinase: DICSQDRAFT_145048.
6) dTDP <=> dTTP. ATP + dTDP <=> ADP + dTTP (R02093, EC 2.7.4.6). Catalysed by nucleoside-diphosphate kinase: DICSQDRAFT_131849.

Pyrimidine ribonucleotide biosynthesis, UMP => UDP/UTP,CDP/CTP (module M00052, complete in this genome)
1) UMP <=> UDP. ATP + UMP <=> ADP + UDP (R00158, EC 2.7.4.14). Catalysed by UMP-CMP kinase: DICSQDRAFT_57539.
2) UDP <=> UTP. ATP + UDP <=> ADP + UTP (R00156, EC 2.7.4.6). Catalysed by nucleoside-diphosphate kinase: DICSQDRAFT_131849.
3) UTP <=> CTP. ATP + UTP + Ammonia <=> ADP + Orthophosphate + CTP (R00571, EC 6.3.4.2). Catalysed by CTP synthase: DICSQDRAFT_179081. Alternatively: ATP + UTP + L-Glutamine + H2O <=> ADP + Orthophosphate + CTP + L-Glutamate (R00573, EC 6.3.4.2). Catalysed by CTP synthase: DICSQDRAFT_179081.
4) CTP <=> CDP. ATP + CDP <=> ADP + CTP (R00570, EC 2.7.4.6). Catalysed by nucleoside-diphosphate kinase: DICSQDRAFT_131849.

C1-unit interconversion, eukaryotes (module M00141, complete in this genome)
1) Tetrahydrofolate <=> 5,10-Methylenetetrahydrofolate. 5,10-Methylenetetrahydrofolate + Glycine + H2O <=> Tetrahydrofolate + L-Serine (R00945, EC 2.1.2.1). Catalysed by glycine hydroxymethyltransferase: DICSQDRAFT_178906.
2) 5,10-Methylenetetrahydrofolate <=> 5,10-Methenyltetrahydrofolate. 5,10-Methylenetetrahydrofolate + NADP+ <=> 5,10-Methenyltetrahydrofolate + NADPH (R01220, EC 1.5.1.5). Catalysed by methylenetetrahydrofolate dehydrogenase (NADP+) / methenyltetrahydrofolate cyclohydrolase / formyltetrahydrofolate synthetase: DICSQDRAFT_124115. Alternatively: 5,10-Methylenetetrahydrofolate + NAD+ <=> 5,10-Methenyltetrahydrofolate + NADH (R01218, EC 1.5.1.15). Catalysed by methylenetetrahydrofolate dehydrogenase (NAD+): DICSQDRAFT_58356.
3) 5,10-Methenyltetrahydrofolate <=> 10-Formyltetrahydrofolate. 5,10-Methenyltetrahydrofolate + H2O <=> 10-Formyltetrahydrofolate + H+ (R01655, EC 3.5.4.9). Catalysed by methylenetetrahydrofolate dehydrogenase (NADP+) / methenyltetrahydrofolate cyclohydrolase / formyltetrahydrofolate synthetase: DICSQDRAFT_124115.
4) 10-Formyltetrahydrofolate <=> Tetrahydrofolate. Tetrahydrofolate + Formate + ATP <=> ADP + Orthophosphate + 10-Formyltetrahydrofolate (R00943, EC 6.3.4.3). Catalysed by methylenetetrahydrofolate dehydrogenase (NADP+) / methenyltetrahydrofolate cyclohydrolase / formyltetrahydrofolate synthetase: DICSQDRAFT_124115.

Biotin biosynthesis, pimeloyl-ACP/CoA => biotin (module M00123, complete in this genome)
1) Pimeloyl-[acyl-carrier protein] <=> 8-Amino-7-oxononanoate. Pimeloyl-[acyl-carrier protein] + L-Alanine <=> 8-Amino-7-oxononanoate + Acyl-carrier protein + CO2 (R10124, EC 2.3.1.47). Catalysed by 8-amino-7-oxononanoate synthase: DICSQDRAFT_150414, DICSQDRAFT_182103, DICSQDRAFT_60087.
2) New starting compound: Pimeloyl-CoA <=> 8-Amino-7-oxononanoate. Pimeloyl-CoA + L-Alanine <=> 8-Amino-7-oxononanoate + CoA + CO2 (R03210, EC 2.3.1.47). Catalysed by 8-amino-7-oxononanoate synthase: DICSQDRAFT_150414, DICSQDRAFT_182103, DICSQDRAFT_60087.
3) 8-Amino-7-oxononanoate <=> 7,8-Diaminononanoate. S-Adenosyl-L-methionine + 8-Amino-7-oxononanoate <=> S-Adenosyl-4-methylthio-2-oxobutanoate + 7,8-Diaminononanoate (R03231, EC 2.6.1.62). Catalysed by bifunctional dethiobiotin synthetase / spermidine---8-amino-7-oxononanoate transaminase: DICSQDRAFT_133242.
4) 7,8-Diaminononanoate <=> Dethiobiotin. ATP + 7,8-Diaminononanoate + CO2 <=> ADP + Orthophosphate + Dethiobiotin (R03182, EC 6.3.3.3). Catalysed by bifunctional dethiobiotin synthetase / spermidine---8-amino-7-oxononanoate transaminase: DICSQDRAFT_133242.
5) Dethiobiotin <=> Biotin. Dethiobiotin + Sulfur donor + 2 S-Adenosyl-L-methionine + 2 e- + 2 H+ <=> Biotin + 2 L-Methionine + 2 5'-Deoxyadenosine (R01078, EC 2.8.1.6). Catalysed by biotin synthase: DICSQDRAFT_75191.

Sphingosine biosynthesis (module M00099, complete in this genome)
1) Palmitoyl-CoA <=> 3-Dehydrosphinganine. Palmitoyl-CoA + L-Serine <=> 3-Dehydrosphinganine + CoA + CO2 (R01281, EC 2.3.1.50). Catalysed by serine palmitoyltransferase: DICSQDRAFT_141043, DICSQDRAFT_59923.
2) 3-Dehydrosphinganine <=> Sphinganine. Sphinganine + NADP+ <=> 3-Dehydrosphinganine + NADPH + H+ (R02978, EC 1.1.1.102). Catalysed by 3-dehydrosphinganine reductase: DICSQDRAFT_141226.
3) Sphinganine <=> Dihydroceramide. Acyl-CoA + Sphinganine <=> CoA + Dihydroceramide (R06517, EC 2.3.1.297). Catalysed by very-long-chain ceramide synthase: DICSQDRAFT_56433.
4) Dihydroceramide <=> N-Acylsphingosine. Dihydroceramide + 2 Ferrocytochrome b5 + Oxygen + 2 H+ <=> N-Acylsphingosine + 2 Ferricytochrome b5 + 2 H2O (R06519, EC 1.14.19.17). Catalysed by sphingolipid 4-desaturase/C4-monooxygenase: DICSQDRAFT_153709.
5) N-Acylsphingosine <=> Sphingosine. N-Acylsphingosine + H2O <=> Fatty acid + Sphingosine (R01494, EC 3.5.1.23). Catalysed by neutral ceramidase: DICSQDRAFT_69851.

N-glycan precursor trimming (module M00073, complete in this genome)
1) (Glc)3 (GlcNAc)2 (Man)9 (Asn)1 <=> (Glc)2 (GlcNAc)2 (Man)9 (Asn)1. H2O + G00009 <=> beta-D-Glucose + G00171 (R05979, EC 3.2.1.106). Catalysed by mannosyl-oligosaccharide glucosidase: DICSQDRAFT_160864.
2) (Glc)2 (GlcNAc)2 (Man)9 (Asn)1 <=> (Glc)1 (GlcNAc)2 (Man)9 (Asn)1. H2O + G00171 <=> D-Glucose + G00010 (R05980, EC 3.2.1.207). Catalysed by mannosyl-oligosaccharide alpha-1,3-glucosidase: DICSQDRAFT_150074, DICSQDRAFT_183350.
3) (Glc)1 (GlcNAc)2 (Man)9 (Asn)1 <=> (GlcNAc)2 (Man)9 (Asn)1. H2O + G00010 <=> D-Glucose + G00011 (R05981, EC 3.2.1.207). Catalysed by mannosyl-oligosaccharide alpha-1,3-glucosidase: DICSQDRAFT_150074, DICSQDRAFT_183350.
4) (GlcNAc)2 (Man)9 (Asn)1 <=> (GlcNAc)2 (Man)8 (Asn)1. H2O + G00011 <=> D-Mannose + G10694 (R06722, EC 3.2.1.209). Catalysed by endoplasmic reticulum Man9GlcNAc2 1,2-alpha-mannosidase: DICSQDRAFT_131718.
5) (GlcNAc)2 (Man)8 (Asn)1 <=> (GlcNAc)2 (Man)5 (Asn)1. G10694 + 3 H2O <=> G00012 + 3 D-Mannose (R12479, EC 3.2.1.113). Catalysed by mannosyl-oligosaccharide alpha-1,2-mannosidase: DICSQDRAFT_110961, DICSQDRAFT_182016.

GABA (gamma-Aminobutyrate) shunt (module M00027, complete in this genome)
1) L-Glutamate <=> 4-Aminobutanoate. L-Glutamate <=> 4-Aminobutanoate + CO2 (R00261, EC 4.1.1.15). Catalysed by glutamate decarboxylase: DICSQDRAFT_165380.
2) 4-Aminobutanoate <=> Succinate semialdehyde. 4-Aminobutanoate + 2-Oxoglutarate <=> Succinate semialdehyde + L-Glutamate (R01648, EC 2.6.1.19). Catalysed by 4-aminobutyrate aminotransferase: DICSQDRAFT_144174.
3) Succinate semialdehyde <=> Succinate. Succinate semialdehyde + NAD+ + H2O <=> Succinate + NADH + H+ (R00713, EC 1.2.1.16). Catalysed by succinate-semialdehyde dehydrogenase / glutarate-semialdehyde dehydrogenase: DICSQDRAFT_139660, DICSQDRAFT_184243. Alternatively: Succinate semialdehyde + NADP+ + H2O <=> Succinate + NADPH + H+ (R00714, EC 1.2.1.16, 1.2.1.79). Catalysed by succinate-semialdehyde dehydrogenase / glutarate-semialdehyde dehydrogenase: DICSQDRAFT_139660, DICSQDRAFT_184243.

Methionine degradation (module M00035, complete in this genome)
1) L-Methionine <=> S-Adenosyl-L-methionine. Orthophosphate + Diphosphate + S-Adenosyl-L-methionine <=> ATP + L-Methionine + H2O (R00177, EC 2.5.1.6). Catalysed by S-adenosylmethionine synthetase: DICSQDRAFT_78556, DICSQDRAFT_94534.
2) S-Adenosyl-L-methionine <=> S-Adenosyl-L-homocysteine. S-Adenosyl-L-methionine + DNA cytosine <=> S-Adenosyl-L-homocysteine + 5-Methylcytosine in DNA (R04858, EC 2.1.1.37). Catalysed by DNA (cytosine-5)-methyltransferase 1: DICSQDRAFT_178148, DICSQDRAFT_98076.
3) S-Adenosyl-L-homocysteine <=> L-Homocysteine. S-Adenosyl-L-homocysteine + H2O <=> Adenosine + L-Homocysteine (R00192, EC 3.13.2.1). Catalysed by adenosylhomocysteinase: DICSQDRAFT_153640.
4) L-Serine + L-Homocysteine <=> L-Cystathionine. L-Serine + L-Homocysteine <=> L-Cystathionine + H2O (R01290, EC 4.2.1.22). Catalysed by cystathionine beta-synthase: DICSQDRAFT_160096.

Adenine ribonucleotide biosynthesis, IMP => ADP,ATP (module M00049, complete in this genome)
1) IMP <=> N6-(1,2-Dicarboxyethyl)-AMP. GTP + IMP + L-Aspartate <=> GDP + Orthophosphate + N6-(1,2-Dicarboxyethyl)-AMP (R01135, EC 6.3.4.4). Catalysed by adenylosuccinate synthase: DICSQDRAFT_143693.
2) N6-(1,2-Dicarboxyethyl)-AMP <=> AMP. N6-(1,2-Dicarboxyethyl)-AMP <=> Fumarate + AMP (R01083, EC 4.3.2.2). Catalysed by adenylosuccinate lyase: DICSQDRAFT_162779.
3) AMP => ADP. ATP + AMP <=> 2 ADP (R00127, EC 2.7.4.3). Catalysed by adenylate kinase: DICSQDRAFT_84620; adenylate kinase: DICSQDRAFT_142180. Alternatively: Nucleoside triphosphate + AMP <=> NDP + ADP (R00333, EC 2.7.4.10). Catalysed by nucleoside-triphosphate--adenylate kinase: DICSQDRAFT_97457.
4) ADP <=> ATP. ATP + NDP <=> ADP + Nucleoside triphosphate (R00331, EC 2.7.4.6). Catalysed by nucleoside-diphosphate kinase: DICSQDRAFT_131849.

Assimilatory sulfate reduction, sulfate => H2S (module M00176, complete in this genome)
1) Sulfate <=> Adenylyl sulfate. ATP + Sulfate <=> Diphosphate + Adenylyl sulfate (R00529, EC 2.7.7.4). Catalysed by sulfate adenylyltransferase: DICSQDRAFT_132917.
2) Adenylyl sulfate <=> 3'-Phosphoadenylyl sulfate. ATP + Adenylyl sulfate <=> ADP + 3'-Phosphoadenylyl sulfate (R00509, EC 2.7.1.25). Catalysed by adenylylsulfate kinase: DICSQDRAFT_78846.
3) 3'-Phosphoadenylyl sulfate <=> Sulfite. Thioredoxin + 3'-Phosphoadenylyl sulfate <=> Thioredoxin disulfide + Sulfite + Adenosine 3',5'-bisphosphate (R02021, EC 1.8.4.8). Catalysed by phosphoadenosine phosphosulfate reductase: DICSQDRAFT_85207.
4) Sulfite <=> Hydrogen sulfide. Hydrogen sulfide + 3 NADP+ + 3 H2O <=> Sulfite + 3 NADPH + 3 H+ (R00858, EC 1.8.1.2). Catalysed by sulfite reductase (NADPH) flavoprotein alpha-component: DICSQDRAFT_135108; sulfite reductase (NADPH) hemoprotein beta-component: DICSQDRAFT_167312.

Glycine cleavage system (module M00621, complete in this genome)
1) Glycine + Lipoylprotein <=> [Protein]-S8-aminomethyldihydrolipoyllysine + CO2 (R03425, EC 1.4.4.2). Catalysed by glycine cleavage system P protein (glycine dehydrogenase): DICSQDRAFT_176617.
2) [Protein]-S8-aminomethyldihydrolipoyllysine + Tetrahydrofolate <=> Dihydrolipoylprotein + 5,10-Methylenetetrahydrofolate + Ammonia (R04125, EC 2.1.2.10). Catalysed by glycine cleavage system T protein (aminomethyltransferase): DICSQDRAFT_129086, DICSQDRAFT_91254.
3) Dihydrolipoylprotein <=> Lipoylprotein. Dihydrolipoylprotein + NAD+ <=> Lipoylprotein + NADH + H+ (R03815, EC 1.8.1.4). Catalysed by dihydrolipoyl dehydrogenase: DICSQDRAFT_137692.
4) From the substrate of step 2: Glycine + Tetrahydrofolate <=> Ammonia + 5,10-Methylenetetrahydrofolate. Glycine + Tetrahydrofolate + NAD+ <=> 5,10-Methylenetetrahydrofolate + Ammonia + CO2 + NADH + H+ (R01221, EC 1.4.1.27). Catalysed by glycine cleavage system P protein (glycine dehydrogenase): DICSQDRAFT_176617; dihydrolipoyl dehydrogenase: DICSQDRAFT_137692; glycine cleavage system T protein (aminomethyltransferase): DICSQDRAFT_129086, DICSQDRAFT_91254; glycine cleavage system H protein: DICSQDRAFT_76324.

Galactose degradation, Leloir pathway, galactose => alpha-D-glucose-1P (module M00632, complete in this genome)
1) D-Galactose <=> alpha-D-Galactose (R10619, EC 5.1.3.3). Catalysed by aldose 1-epimerase: DICSQDRAFT_127917, DICSQDRAFT_162364, DICSQDRAFT_180124, DICSQDRAFT_90445.
2) alpha-D-Galactose <=> alpha-D-Galactose 1-phosphate. ATP + alpha-D-Galactose <=> ADP + alpha-D-Galactose 1-phosphate (R01092, EC 2.7.1.6). Catalysed by galactokinase: DICSQDRAFT_66728.
3) alpha-D-Galactose 1-phosphate + UDP-glucose <=> UDP-alpha-D-galactose + D-Glucose 1-phosphate. UDP-glucose + alpha-D-Galactose 1-phosphate <=> D-Glucose 1-phosphate + UDP-alpha-D-galactose (R00955, EC 2.7.7.12). Catalysed by UDPglucose--hexose-1-phosphate uridylyltransferase: DICSQDRAFT_146198.
4) UDP-alpha-D-galactose <=> UDP-glucose. UDP-glucose <=> UDP-alpha-D-galactose (R00291, EC 5.1.3.2). Catalysed by UDP-glucose 4-epimerase: DICSQDRAFT_165288.

Assimilatory nitrate reduction, nitrate => ammonia (module M00531, complete in this genome)
1) Nitrate <=> Nitrite. Nitrite + NAD+ + H2O <=> Nitrate + NADH + H+ (R00794, EC 1.7.1.1, 1.7.1.2). Catalysed by nitrate reductase (NAD(P)H): DICSQDRAFT_101612, DICSQDRAFT_167737. Alternatively: Nitrite + NADP+ + H2O <=> Nitrate + NADPH + H+ (R00796, EC 1.7.1.2, 1.7.1.3). Catalysed by nitrate reductase (NAD(P)H): DICSQDRAFT_101612, DICSQDRAFT_167737.
2) Nitrite <=> Ammonia. Ammonia + 3 NAD+ + 2 H2O <=> Nitrite + 3 NADH + 3 H+ (R00787, EC 1.7.1.4). Catalysed by nitrite reductase (NAD(P)H): DICSQDRAFT_182461. Alternatively: Ammonia + 3 NADP+ + 2 H2O <=> Nitrite + 3 NADPH + 3 H+ (R00789, EC 1.7.1.4). Catalysed by nitrite reductase (NAD(P)H): DICSQDRAFT_182461.

Leucine biosynthesis, 2-oxoisovalerate => 2-oxoisocaproate (module M00432, complete in this genome)
1) 3-Methyl-2-oxobutanoic acid + Acetyl-CoA <=> alpha-Isopropylmalate. alpha-Isopropylmalate + CoA <=> Acetyl-CoA + 3-Methyl-2-oxobutanoic acid + H2O (R01213, EC 2.3.3.13). Catalysed by 2-isopropylmalate synthase: DICSQDRAFT_165929.
2) alpha-Isopropylmalate => (2R,3S)-3-Isopropylmalate. alpha-Isopropylmalate <=> 2-Isopropylmaleate + H2O (R03968, EC 4.2.1.33). Catalysed by 3-isopropylmalate dehydratase: DICSQDRAFT_135275. Then: (2R,3S)-3-Isopropylmalate <=> 2-Isopropylmaleate + H2O (R04001, EC 4.2.1.33). Catalysed by 3-isopropylmalate dehydratase: DICSQDRAFT_135275.
3) (2R,3S)-3-Isopropylmalate <=> 4-Methyl-2-oxopentanoate. (2R,3S)-3-Isopropylmalate + NAD+ <=> (2S)-2-Isopropyl-3-oxosuccinate + NADH + H+ (R04426, EC 1.1.1.85). Catalysed by 3-isopropylmalate dehydrogenase: DICSQDRAFT_85316. Then: 4-Methyl-2-oxopentanoate + CO2 <=> (2S)-2-Isopropyl-3-oxosuccinate (R01652). Non-enzymatic.

UDP-GlcNAc biosynthesis, eukaryotes, Fru-6P => UDP-GlcNAc (module M00892, complete in this genome)
1) D-Fructose 6-phosphate <=> D-Glucosamine 6-phosphate. L-Glutamine + D-Fructose 6-phosphate <=> L-Glutamate + D-Glucosamine 6-phosphate (R00768, EC 2.6.1.16). Catalysed by glutamine---fructose-6-phosphate transaminase (isomerizing): DICSQDRAFT_181912.
2) D-Glucosamine 6-phosphate <=> N-Acetyl-D-glucosamine 6-phosphate. Acetyl-CoA + D-Glucosamine 6-phosphate <=> CoA + N-Acetyl-D-glucosamine 6-phosphate (R02058, EC 2.3.1.4). Catalysed by glucosamine-phosphate N-acetyltransferase: DICSQDRAFT_134294.
3) N-Acetyl-D-glucosamine 6-phosphate <=> N-Acetyl-alpha-D-glucosamine 1-phosphate (R08193, EC 5.4.2.3). Catalysed by phosphoacetylglucosamine mutase: DICSQDRAFT_131042.
4) N-Acetyl-alpha-D-glucosamine 1-phosphate <=> UDP-N-acetyl-alpha-D-glucosamine. UTP + N-Acetyl-alpha-D-glucosamine 1-phosphate <=> Diphosphate + UDP-N-acetyl-alpha-D-glucosamine (R00416, EC 2.7.7.23). Catalysed by UDP-N-acetylglucosamine/UDP-N-acetylgalactosamine diphosphorylase: DICSQDRAFT_131520.

Proline metabolism (module M00972, complete in this genome)
1) L-Ornithine <=> L-Glutamate 5-semialdehyde. L-Ornithine + 2-Oxoglutarate <=> L-Glutamate 5-semialdehyde + L-Glutamate (R00667, EC 2.6.1.13). Catalysed by ornithine--oxo-acid transaminase: DICSQDRAFT_88290.
2) L-Glutamate 5-semialdehyde <=> (S)-1-Pyrroline-5-carboxylate. L-Glutamate 5-semialdehyde <=> (S)-1-Pyrroline-5-carboxylate + H2O (R03314). Non-enzymatic.
3) (S)-1-Pyrroline-5-carboxylate <=> L-Proline. L-Proline + NAD+ <=> (S)-1-Pyrroline-5-carboxylate + NADH + H+ (R01248, EC 1.5.1.2). Catalysed by pyrroline-5-carboxylate reductase: DICSQDRAFT_143279. Alternatively: L-Proline + NADP+ <=> (S)-1-Pyrroline-5-carboxylate + NADPH + H+ (R01251, EC 1.5.1.2). Catalysed by pyrroline-5-carboxylate reductase: DICSQDRAFT_143279.
4) L-Proline <=> (S)-1-Pyrroline-5-carboxylate. L-Proline + Quinone <=> (S)-1-Pyrroline-5-carboxylate + Hydroquinone (R01253, EC 1.5.5.2). Catalysed by proline dehydrogenase: DICSQDRAFT_109693, DICSQDRAFT_90184.

C10-C20 isoprenoid biosynthesis, non-plant eukaryotes (module M00367, complete in this genome)
1) Dimethylallyl diphosphate + Isopentenyl diphosphate <=> Geranyl diphosphate. Dimethylallyl diphosphate + Isopentenyl diphosphate <=> Diphosphate + Geranyl diphosphate (R01658, EC 2.5.1.1). Catalysed by farnesyl diphosphate synthase: DICSQDRAFT_109488, DICSQDRAFT_113606, DICSQDRAFT_140688, DICSQDRAFT_141060, DICSQDRAFT_184036; geranylgeranyl diphosphate synthase, type III: DICSQDRAFT_141429.
2) Geranyl diphosphate + Isopentenyl diphosphate <=> trans,trans-Farnesyl diphosphate. Geranyl diphosphate + Isopentenyl diphosphate <=> Diphosphate + trans,trans-Farnesyl diphosphate (R02003, EC 2.5.1.10). Catalysed by farnesyl diphosphate synthase: DICSQDRAFT_109488, DICSQDRAFT_113606, DICSQDRAFT_140688, DICSQDRAFT_141060, DICSQDRAFT_184036; geranylgeranyl diphosphate synthase, type III: DICSQDRAFT_141429.
3) trans,trans-Farnesyl diphosphate + Isopentenyl diphosphate <=> Geranylgeranyl diphosphate. trans,trans-Farnesyl diphosphate + Isopentenyl diphosphate <=> Diphosphate + Geranylgeranyl diphosphate (R02061, EC 2.5.1.29). Catalysed by geranylgeranyl diphosphate synthase, type III: DICSQDRAFT_141429.

Proline biosynthesis, glutamate => proline (module M00015, complete in this genome)
1) L-Glutamate <=> L-Glutamyl 5-phosphate. ATP + L-Glutamate <=> ADP + L-Glutamyl 5-phosphate (R00239, EC 2.7.2.11). Catalysed by glutamate 5-kinase: DICSQDRAFT_154530.
2) L-Glutamyl 5-phosphate <=> L-Glutamate 5-semialdehyde. L-Glutamate 5-semialdehyde + Orthophosphate + NADP+ <=> L-Glutamyl 5-phosphate + NADPH + H+ (R03313, EC 1.2.1.41). Catalysed by glutamate-5-semialdehyde dehydrogenase: DICSQDRAFT_133706.
3) L-Glutamate 5-semialdehyde <=> (S)-1-Pyrroline-5-carboxylate. L-Glutamate 5-semialdehyde <=> (S)-1-Pyrroline-5-carboxylate + H2O (R03314). Non-enzymatic.
4) (S)-1-Pyrroline-5-carboxylate <=> L-Proline. Reaction R01251 (DICSQDRAFT_143279), as in step 3 of module M00972.

Acylglycerol degradation (module M00098, complete in this genome)
1) Triacylglycerol <=> 1,2-Diacyl-sn-glycerol. Triacylglycerol + H2O <=> 1,2-Diacyl-sn-glycerol + Fatty acid (R02250, EC 3.1.1.3). Catalysed by triacylglycerol lipase: DICSQDRAFT_136926, DICSQDRAFT_45770; lipase ATG15: DICSQDRAFT_100243, DICSQDRAFT_48664, DICSQDRAFT_93815.
2) 1,2-Diacyl-sn-glycerol <=> 1-Acylglycerol. 1,2-Diacyl-sn-glycerol + H2O <=> 1-Acylglycerol + Fatty acid (R02687, EC 3.1.1.3). Catalysed by triacylglycerol lipase: DICSQDRAFT_136926, DICSQDRAFT_45770; lipase ATG15: DICSQDRAFT_100243, DICSQDRAFT_48664, DICSQDRAFT_93815.
3) 1-Acylglycerol <=> Glycerol. 1-Acylglycerol + H2O <=> Glycerol + Fatty acid (R01351, EC 3.1.1.23). Catalysed by acylglycerol lipase: DICSQDRAFT_137316, DICSQDRAFT_62270.

UDP-Glc biosynthesis, Glc => UDP-Glc (module M00549, complete in this genome)
1) alpha-D-Glucose <=> alpha-D-Glucose 6-phosphate. Reaction R01786 (DICSQDRAFT_103564, DICSQDRAFT_110398), as in step 1 of module M00001.
2) alpha-D-Glucose 6-phosphate <=> D-Glucose 1-phosphate. D-Glucose 1-phosphate <=> alpha-D-Glucose 6-phosphate (R00959, EC 5.4.2.2). Catalysed by phosphoglucomutase: DICSQDRAFT_112999.
3) D-Glucose 1-phosphate <=> UDP-glucose. UTP + D-Glucose 1-phosphate <=> Diphosphate + UDP-glucose (R00289, EC 2.7.7.9). Catalysed by UTP--glucose-1-phosphate uridylyltransferase: DICSQDRAFT_124399, DICSQDRAFT_98806.

Pectin degradation (module M00081, complete in this genome)
1) Pectin <=> Pectate. Pectin + n H2O <=> n Methanol + Pectate (R02362, EC 3.1.1.11). Catalysed by pectinesterase: DICSQDRAFT_176670, DICSQDRAFT_201381.
2) Pectate <=> Digalacturonate. Pectate + H2O <=> Digalacturonate + Pectate (R02360, EC 3.2.1.15). Catalysed by polygalacturonase: DICSQDRAFT_154984, DICSQDRAFT_201374.
3) Digalacturonate <=> D-Galacturonate. Digalacturonate + H2O <=> 2 D-Galacturonate (R07413, EC 3.2.1.67). Catalysed by galacturan 1,4-alpha-galacturonidase: DICSQDRAFT_105455, DICSQDRAFT_150803, DICSQDRAFT_201361, DICSQDRAFT_62163.

Phosphatidylcholine (PC) biosynthesis, PE => PC (module M00091, complete in this genome)
1) Phosphatidylethanolamine <=> Phosphatidyl-N-methylethanolamine. S-Adenosyl-L-methionine + Phosphatidylethanolamine <=> S-Adenosyl-L-homocysteine + Phosphatidyl-N-methylethanolamine (R02056, EC 2.1.1.17). Catalysed by phosphatidylethanolamine/phosphatidyl-N-methylethanolamine N-methyltransferase: DICSQDRAFT_156632; phosphatidylethanolamine N-methyltransferase: DICSQDRAFT_88308.
2) Phosphatidyl-N-methylethanolamine <=> Phosphatidyl-N-dimethylethanolamine. S-Adenosyl-L-methionine + Phosphatidyl-N-methylethanolamine <=> S-Adenosyl-L-homocysteine + Phosphatidyl-N-dimethylethanolamine (R03424, EC 2.1.1.71). Catalysed by phosphatidylethanolamine/phosphatidyl-N-methylethanolamine N-methyltransferase: DICSQDRAFT_156632.
3) Phosphatidyl-N-dimethylethanolamine <=> Phosphatidylcholine. S-Adenosyl-L-methionine + Phosphatidyl-N-dimethylethanolamine <=> S-Adenosyl-L-homocysteine + Phosphatidylcholine (R01320, EC 2.1.1.71). Catalysed by phosphatidylethanolamine/phosphatidyl-N-methylethanolamine N-methyltransferase: DICSQDRAFT_156632.

Phosphatidylethanolamine (PE) biosynthesis, PA => PS => PE (module M00093, complete in this genome)
1) Phosphatidate <=> CDP-diacylglycerol. CTP + Phosphatidate <=> Diphosphate + CDP-diacylglycerol (R01799, EC 2.7.7.41). Catalysed by phosphatidate cytidylyltransferase: DICSQDRAFT_68892.
2) CDP-diacylglycerol <=> Phosphatidylserine. CDP-diacylglycerol + L-Serine <=> CMP + Phosphatidylserine (R01800, EC 2.7.8.8). Catalysed by CDP-diacylglycerol---serine O-phosphatidyltransferase: DICSQDRAFT_97614.
3) Phosphatidylserine <=> Phosphatidylethanolamine. Phosphatidylserine <=> Phosphatidylethanolamine + CO2 (R02055, EC 4.1.1.65). Catalysed by phosphatidylserine decarboxylase: DICSQDRAFT_135520, DICSQDRAFT_139207, DICSQDRAFT_162777, DICSQDRAFT_168048, DICSQDRAFT_93902.

Arginine biosynthesis, ornithine => arginine (module M00844, complete in this genome)
1) Carbamoyl phosphate + L-Ornithine <=> L-Citrulline. Carbamoyl phosphate + L-Ornithine <=> Orthophosphate + L-Citrulline (R01398, EC 2.1.3.3). Catalysed by ornithine carbamoyltransferase: DICSQDRAFT_68671.
2) L-Citrulline + L-Aspartate <=> N-(L-Arginino)succinate. ATP + L-Citrulline + L-Aspartate <=> AMP + Diphosphate + N-(L-Arginino)succinate (R01954, EC 6.3.4.5). Catalysed by argininosuccinate synthase: DICSQDRAFT_107820.
3) N-(L-Arginino)succinate <=> L-Arginine + Fumarate. N-(L-Arginino)succinate <=> Fumarate + L-Arginine (R01086, EC 4.3.2.1). Catalysed by argininosuccinate lyase: DICSQDRAFT_50012.

Glycogen biosynthesis, glucose-1P => glycogen/starch (module M00854, complete in this genome)
1) D-Glucose 1-phosphate <=> UDP-glucose. Reaction R00289 (DICSQDRAFT_124399, DICSQDRAFT_98806), as in step 3 of module M00549.
2) UDP-glucose <=> Amylose. UDP-glucose + Amylose <=> UDP + Amylose (R00292, EC 2.4.1.11). Catalysed by glycogen synthase: DICSQDRAFT_68795; glycogenin: DICSQDRAFT_132357, DICSQDRAFT_164692.
3) From the substrate of step 1: D-Glucose 1-phosphate <=> ADP-glucose. Reaction R00948. No gene is listed for this step.
4) ADP-glucose <=> Amylose. Reaction R02421. No gene is listed for this step.
5) Amylose <=> Starch (R02110, EC 2.4.1.18). Catalysed by 1,4-alpha-glucan branching enzyme: DICSQDRAFT_163829.

Ergothioneine biosynthesis, fungi, histidine => ergothioneine (module M01061, complete in this genome)
1) L-Histidine <=> Hercynine. L-Histidine + 3 S-Adenosyl-L-methionine + H+ <=> Hercynine + 3 S-Adenosyl-L-homocysteine (R01169, EC 2.1.1.44). Catalysed by L-histidine Nalpha-methyltransferase / hercynylcysteine S-oxide synthase: DICSQDRAFT_55495.
2) Hercynine <=> S-(Hercyn-2-yl)-L-cysteine S-oxide. Hercynine + L-Cysteine + Oxygen <=> S-(Hercyn-2-yl)-L-cysteine S-oxide + H2O (R11014, EC 1.21.3.10). Catalysed by L-histidine Nalpha-methyltransferase / hercynylcysteine S-oxide synthase: DICSQDRAFT_55495.
3) S-(Hercyn-2-yl)-L-cysteine S-oxide <=> Ergothioneine. S-(Hercyn-2-yl)-L-cysteine S-oxide + Reduced acceptor <=> Ergothioneine + Pyruvate + Ammonia + Acceptor (R11023, EC 4.4.1.36). Catalysed by hercynylcysteine S-oxide lyase: DICSQDRAFT_144288.

GDP-Man biosynthesis, Man => GDP-Man (module M01015, complete in this genome)
1) D-Mannose <=> D-Mannose 6-phosphate. ATP + D-Mannose <=> ADP + D-Mannose 6-phosphate (R01326, EC 2.7.1.1). Catalysed by hexokinase: DICSQDRAFT_103564, DICSQDRAFT_110398.
2) D-Mannose 6-phosphate <=> D-Mannose 1-phosphate (R01818, EC 5.4.2.8). Catalysed by phosphomannomutase: DICSQDRAFT_133831.
3) D-Mannose 1-phosphate <=> GDP-mannose. GTP + D-Mannose 1-phosphate <=> Diphosphate + GDP-mannose (R00885, EC 2.7.7.13). Catalysed by mannose-1-phosphate guanylyltransferase: DICSQDRAFT_177706.

Polyamine biosynthesis, arginine => ornithine => putrescine (module M00134, complete in this genome)
1) L-Arginine <=> L-Ornithine. L-Arginine + H2O <=> L-Ornithine + Urea (R00551, EC 3.5.3.1). Catalysed by arginase: DICSQDRAFT_78323.
2) L-Ornithine <=> Putrescine. L-Ornithine <=> Putrescine + CO2 (R00670, EC 4.1.1.17). Catalysed by ornithine decarboxylase: DICSQDRAFT_65514.

Sphingosine degradation (module M00100, complete in this genome)
1) Sphingosine <=> Sphingosine 1-phosphate. Sphingosine + ATP <=> Sphingosine 1-phosphate + ADP (R01926, EC 2.7.1.91). Catalysed by sphingosine kinase: DICSQDRAFT_77846.
2) Sphingosine 1-phosphate <=> Ethanolamine phosphate. Sphingosine 1-phosphate <=> Ethanolamine phosphate + Hexadecenal (R06516, EC 4.1.2.27). Catalysed by sphinganine-1-phosphate aldolase: DICSQDRAFT_99263.

Glycogen degradation, glycogen => glucose-6P (module M00855, complete in this genome)
1) Starch <=> D-Glucose 1-phosphate. Starch + Orthophosphate <=> Amylose + D-Glucose 1-phosphate (R02111, EC 2.4.1.1). Catalysed by glycogen phosphorylase: DICSQDRAFT_182386; glycogen debranching enzyme: DICSQDRAFT_53427.
2) D-Glucose 1-phosphate <=> D-Glucose 6-phosphate (R08639, EC 5.4.2.2). Catalysed by phosphoglucomutase: DICSQDRAFT_112999.

Lipoic acid biosynthesis, eukaryotes, octanoyl-ACP => dihydrolipoyl-H (module M00882, complete in this genome)
1) Octanoyl-[acp] <=> [Glycine cleavage system H]-N6-octanoyl-L-lysine. Octanoyl-[acp] + Glycine cleavage system H <=> [Glycine cleavage system H]-N6-octanoyl-L-lysine + Acyl-carrier protein (R12428, EC 2.3.1.181). Catalysed by lipoyl(octanoyl) transferase 2: DICSQDRAFT_110132.
2) [Glycine cleavage system H]-N6-octanoyl-L-lysine <=> Dihydrolipoylprotein. [Glycine cleavage system H]-N6-octanoyl-L-lysine + [Fe-S] cluster scaffold protein carrying a [4Fe-4S]2+ cluster + 2 S-Adenosyl-L-methionine + 2 Reduced [2Fe-2S] ferredoxin + 8 H+ <=> Dihydrolipoylprotein + [Fe-S] cluster scaffold protein + 2 Hydrogen sulfide + 4 Fe2+ + 2 L-Methionine + 2 5'-Deoxyadenosine + 2 Oxidized [2Fe-2S] ferredoxin (R12424, EC 2.8.1.8). Catalysed by lipoyl synthase: DICSQDRAFT_95071.

GDP-L-Fuc biosynthesis, GDP-Man => GDP-L-Fuc (module M01016, complete in this genome)
1) GDP-mannose <=> GDP-4-dehydro-6-deoxy-D-mannose. GDP-mannose <=> GDP-4-dehydro-6-deoxy-D-mannose + H2O (R00888, EC 4.2.1.47). Catalysed by GDPmannose 4,6-dehydratase: DICSQDRAFT_136370.
2) GDP-4-dehydro-6-deoxy-D-mannose <=> GDP-L-fucose. GDP-L-fucose + NADP+ <=> GDP-4-dehydro-6-deoxy-D-mannose + NADPH + H+ (R05692, EC 1.1.1.271). Catalysed by GDP-L-fucose synthase: DICSQDRAFT_105592, DICSQDRAFT_155778.

beta-Oxidation (module M00087, partly present)
1) Palmitoyl-CoA <=> trans-Hexadec-2-enoyl-CoA. Palmitoyl-CoA + FAD <=> trans-Hexadec-2-enoyl-CoA + FADH2 (R01279, EC 1.3.3.6, 1.3.8.7). Catalysed by acyl-CoA oxidase: DICSQDRAFT_111302, DICSQDRAFT_180674; acyl-CoA dehydrogenase: DICSQDRAFT_103313.
2) trans-Hexadec-2-enoyl-CoA <=> (S)-3-Hydroxyhexadecanoyl-CoA. (S)-3-Hydroxyhexadecanoyl-CoA <=> trans-Hexadec-2-enoyl-CoA + H2O (R04738, EC 4.2.1.17). Catalysed by enoyl-CoA hydratase: DICSQDRAFT_108586.
3) (S)-3-Hydroxyhexadecanoyl-CoA <=> 3-Oxopalmitoyl-CoA. Reaction R04737. No gene is listed for this step.
4) 3-Oxopalmitoyl-CoA <=> Tetradecanoyl-CoA + Acetyl-CoA. Tetradecanoyl-CoA + Acetyl-CoA <=> CoA + 3-Oxopalmitoyl-CoA (R03991, EC 2.3.1.16). Catalysed by acetyl-CoA acyltransferase 1: DICSQDRAFT_130920, DICSQDRAFT_164728, DICSQDRAFT_87776.
5) Tetradecanoyl-CoA <=> trans-Tetradec-2-enoyl-CoA. Tetradecanoyl-CoA + FAD <=> trans-Tetradec-2-enoyl-CoA + FADH2 (R03990, EC 1.3.3.6, 1.3.8.7). Catalysed by acyl-CoA oxidase: DICSQDRAFT_111302, DICSQDRAFT_180674; acyl-CoA dehydrogenase: DICSQDRAFT_103313.
6) trans-Tetradec-2-enoyl-CoA <=> (S)-3-Hydroxytetradecanoyl-CoA. (S)-3-Hydroxytetradecanoyl-CoA <=> trans-Tetradec-2-enoyl-CoA + H2O (R04740, EC 4.2.1.17). Catalysed by enoyl-CoA hydratase: DICSQDRAFT_108586.
7) (S)-3-Hydroxytetradecanoyl-CoA <=> 3-Oxotetradecanoyl-CoA. Reaction R04739. No gene is listed for this step.
8) 3-Oxotetradecanoyl-CoA <=> Lauroyl-CoA + Acetyl-CoA. Lauroyl-CoA + Acetyl-CoA <=> CoA + 3-Oxotetradecanoyl-CoA (R03858, EC 2.3.1.16). Catalysed by acetyl-CoA acyltransferase 1: DICSQDRAFT_130920, DICSQDRAFT_164728, DICSQDRAFT_87776.
9) Lauroyl-CoA <=> 2-trans-Dodecenoyl-CoA. Lauroyl-CoA + FAD <=> 2-trans-Dodecenoyl-CoA + FADH2 (R03857, EC 1.3.3.6, 1.3.8.7). Catalysed by acyl-CoA oxidase: DICSQDRAFT_111302, DICSQDRAFT_180674; acyl-CoA dehydrogenase: DICSQDRAFT_103313.
